One subsystem of Achromobacter xylosoxidans GCA_001299175.1 (cristalzucsd/Achromobacter_xylosoxidans), a genome-scale metabolic model of Achromobacter xylosoxidans: 40 reactions and 3 genes.
The model file names no subsystems; reactions are grouped by the subsystem or pathway that their identifiers have in BiGG, VMH, KEGG or MetaCyc, so a group may be only a fragment of its pathway.

reaction | equation | compartment | EC | gene rule | PMID
DsbA protein reoxidation reaction (aerobic) | Periplasmic protein disulfide isomerase I (reduced) [periplasm] + Ubiquinone-8 [cytoplasm] -> Ubiquinol-8 [cytoplasm] + Periplasmic protein disulfide isomerase I (oxidized) [periplasm] | several | - | G_CUI46334__46__1 [CUI46334.1] and G_CUI91646__46__1 [CUI91646.1] | -
gg4abut transport via diffusion | Gamma-glutamyl-gamma aminobutyric acid [extracellular] <-> Gamma-glutamyl-gamma aminobutyric acid [periplasm] | several | - | - | -
gg4abut transport via diffusion | Gamma-glutamyl-gamma aminobutyric acid [periplasm] <-> Gamma-glutamyl-gamma aminobutyric acid [cytoplasm] | several | - | - | -
acglu transport via diffusion | N-Acetyl-L-glutamate [extracellular] <-> N-Acetyl-L-glutamate [periplasm] | several | - | - | -
acglu transport via diffusion | N-Acetyl-L-glutamate [periplasm] <-> N-Acetyl-L-glutamate [cytoplasm] | several | - | - | -
Ammonia monooxygenase | 2 H+ [cytoplasm] + Ammonium [periplasm] + Ubiquinol-8 [cytoplasm] + O2 [periplasm] -> H2O [periplasm] + 3 H+ [periplasm] + Ubiquinone-8 [cytoplasm] + Hydroxylamine [periplasm] | several | - | G_CUI94589__46__1 [CUI94589.1] | -
Hydroxylamine transport via diffusion | Hydroxylamine [periplasm] -> Hydroxylamine [cytoplasm] | several | - | - | -
glu__D transport via diffusion | D-Glutamate [extracellular] <-> D-Glutamate [periplasm] | several | - | - | -
glu__D transport via diffusion | D-Glutamate [periplasm] <-> D-Glutamate [cytoplasm] | several | - | - | -
Hydroxylamine transport via diffusion | Hydroxylamine [extracellular] -> Hydroxylamine [periplasm] | several | - | - | -
Dipeptide transport via ABC system gly asp | ATP [cytoplasm] + H2O [cytoplasm] + Gly asp L [extracellular] -> H+ [cytoplasm] + ADP [cytoplasm] + Phosphate [cytoplasm] + Gly asp L [periplasm] | several | - | - | -
Dipeptide transport via diffusion | Gly asp L [periplasm] -> Gly asp L [cytoplasm] | several | - | - | -
Dipeptide transport via ABC system gly glu | ATP [cytoplasm] + H2O [cytoplasm] + Gly glu L [extracellular] -> H+ [cytoplasm] + ADP [cytoplasm] + Phosphate [cytoplasm] + Gly glu L [periplasm] | several | - | - | -
Dipeptide transport via diffusion | Gly glu L [periplasm] -> Gly glu L [cytoplasm] | several | - | - | -
Dipeptide transport via ABC system ala gly | ATP [cytoplasm] + H2O [cytoplasm] + L alanylglycine [extracellular] -> H+ [cytoplasm] + ADP [cytoplasm] + Phosphate [cytoplasm] + L alanylglycine [periplasm] | several | - | - | -
L_alagly transport via diffusion | L alanylglycine [periplasm] -> L alanylglycine [cytoplasm] | several | - | - | -
Dipeptide transport via ABC system gly pro L | ATP [cytoplasm] + H2O [cytoplasm] + Gly pro L [extracellular] -> H+ [cytoplasm] + ADP [cytoplasm] + Phosphate [cytoplasm] + Gly pro L [periplasm] | several | - | - | -
gly_pro__L transport via diffusion | Gly pro L [periplasm] -> Gly pro L [cytoplasm] | several | - | - | -
Dipeptide transport via ABC system ala asp | ATP [cytoplasm] + H2O [cytoplasm] + Ala L asp L [extracellular] -> H+ [cytoplasm] + ADP [cytoplasm] + Phosphate [cytoplasm] + Ala L asp L [periplasm] | several | - | - | -
ala_L_asp__L transport via diffusion | Ala L asp L [periplasm] -> Ala L asp L [cytoplasm] | several | - | - | -
Dipeptide transport via ABC system ala gln | ATP [cytoplasm] + H2O [cytoplasm] + Ala Gln [extracellular] -> H+ [cytoplasm] + ADP [cytoplasm] + Phosphate [cytoplasm] + Ala Gln [periplasm] | several | - | - | -
ala_L_gln__L transport via diffusion | Ala Gln [periplasm] -> Ala Gln [cytoplasm] | several | - | - | -
Dipeptide transport via ABC system ala glu | ATP [cytoplasm] + H2O [cytoplasm] + Ala L glu L [extracellular] -> H+ [cytoplasm] + ADP [cytoplasm] + Phosphate [cytoplasm] + Ala L glu L [periplasm] | several | - | - | -
ala_L_glu__L transport via diffusion | Ala L glu L [periplasm] -> Ala L glu L [cytoplasm] | several | - | - | -
Dipeptide transport via ABC system ala his | ATP [cytoplasm] + H2O [cytoplasm] + Ala His [extracellular] -> H+ [cytoplasm] + ADP [cytoplasm] + Phosphate [cytoplasm] + Ala His [periplasm] | several | - | - | -
ala_L_his__L transport via diffusion | Ala His [periplasm] -> Ala His [cytoplasm] | several | - | - | -
Dipeptide transport via ABC system ala leu | ATP [cytoplasm] + H2O [cytoplasm] + Ala Leu [extracellular] -> H+ [cytoplasm] + ADP [cytoplasm] + Phosphate [cytoplasm] + Ala Leu [periplasm] | several | - | - | -
ala_L_leu__L transport via diffusion | Ala Leu [periplasm] -> Ala Leu [cytoplasm] | several | - | - | -
Dipeptide transport via ABC system ala thr | ATP [cytoplasm] + H2O [cytoplasm] + Ala L Thr L [extracellular] -> H+ [cytoplasm] + ADP [cytoplasm] + Phosphate [cytoplasm] + Ala L Thr L [periplasm] | several | - | - | -
ala_L_Thr__L transport via diffusion | Ala L Thr L [periplasm] -> Ala L Thr L [cytoplasm] | several | - | - | -
Dipeptide transport via ABC system gly asn | ATP [cytoplasm] + H2O [cytoplasm] + Gly asn L [extracellular] -> H+ [cytoplasm] + ADP [cytoplasm] + Phosphate [cytoplasm] + Gly asn L [periplasm] | several | - | - | -
gly_asn__L transport via diffusion | Gly asn L [periplasm] -> Gly asn L [cytoplasm] | several | - | - | -
Dipeptide transport via ABC system gly gln | ATP [cytoplasm] + H2O [cytoplasm] + Gly Gln [extracellular] -> H+ [cytoplasm] + ADP [cytoplasm] + Phosphate [cytoplasm] + Gly Gln [periplasm] | several | - | - | -
gly_gln__L transport via diffusion | Gly Gln [periplasm] -> Gly Gln [cytoplasm] | several | - | - | -
Dipeptide transport via ABC system gly met | ATP [cytoplasm] + H2O [cytoplasm] + Gly Met [extracellular] -> H+ [cytoplasm] + ADP [cytoplasm] + Phosphate [cytoplasm] + Gly Met [periplasm] | several | - | - | -
gly_met__L transport via diffusion | Gly Met [periplasm] -> Gly Met [cytoplasm] | several | - | - | -
Dipeptide transport via ABC system met ala | ATP [cytoplasm] + H2O [cytoplasm] + Met L ala L [extracellular] -> H+ [cytoplasm] + ADP [cytoplasm] + Phosphate [cytoplasm] + Met L ala L [periplasm] | several | - | - | -
met_L_ala__L transport via diffusion | Met L ala L [periplasm] -> Met L ala L [cytoplasm] | several | - | - | -
Cytochrome bc1 complex III | 2 H+ [cytoplasm] + Ubiquinol-8 [cytoplasm] + 2 oxidized cytochrome c [periplasm] -> 4 H+ [periplasm] + Ubiquinone-8 [cytoplasm] + 2 reduced cytochrome c [periplasm] | several | - | - | -
Cytochrome c oxidase terminal oxidase | 4 H+ [cytoplasm] + 0.5 O2 [cytoplasm] + 2 reduced cytochrome c [periplasm] -> 2 H+ [periplasm] + H2O [cytoplasm] + 2 oxidized cytochrome c [periplasm] | several | - | - | -

Subsystem: Transport